Pathway: Metabolic pathways - Pseudomonas imrae (part 4 of 5)
KEGG pathway pim01100
Organism: Pseudomonas imrae (Prokaryotes > Bacteria > other Gammaproteobacteria > Pseudomonas)
Projected from a reference pathway through KEGG orthologs, so not all of it need apply to this organism.
Only part of this genome's gene assignments is listed here.

## Further reactions
  Cobalt-precorrin 5A <=> Cobalt-precorrin 5B. Cobalt-precorrin 5A + H2O <=> Cobalt-precorrin 5B + Acetaldehyde (R07772, EC 3.7.1.12). Catalysed by cobalt-precorrin 5A hydrolase: OQ460_11650; cobalt-precorrin 5A hydrolase / cobalt-factor III methyltransferase / precorrin-3B C17-methyltransferase: cobJ.
  Cobalt-dihydro-precorrin 6 <=> Cobalt-precorrin 7. Cobalt-dihydro-precorrin 6 + S-Adenosyl-L-methionine <=> Cobalt-precorrin 7 + S-Adenosyl-L-homocysteine + CO2 (R07774, EC 2.1.1.196). Catalysed by precorrin-6B C5,15-methyltransferase / cobalt-precorrin-6B C5,C15-methyltransferase: cbiE.
  Cobalt-precorrin 7 <=> Cobalt-precorrin 8. Cobalt-precorrin 7 + S-Adenosyl-L-methionine <=> Cobalt-precorrin 8 + S-Adenosyl-L-homocysteine (R07775, EC 2.1.1.289). Catalysed by precorrin-6B C5,15-methyltransferase / cobalt-precorrin-6B C5,C15-methyltransferase: cbiE.
  Cobyrinate <=> Cob(II)yrinate a,c diamide. Cobyrinate + 2 L-Glutamine + 2 ATP + 2 H2O <=> Cob(II)yrinate a,c diamide + 2 L-Glutamate + 2 ADP + 2 Orthophosphate (R05815, EC 6.3.5.11). Catalysed by cobyrinic acid a,c-diamide synthase: OQ460_18120.
  trans-Anhydromevalonate 5-phosphate <=> Isopentenyl phosphate. trans-Anhydromevalonate 5-phosphate <=> Isopentenyl phosphate + CO2 (R12895, EC 4.1.1.126). Catalysed by flavin prenyltransferase: ubiX.
  5-Aminopentanoate <=> 5-Oxopentanoate. 5-Aminopentanoate + 2-Oxoglutarate <=> 5-Oxopentanoate + L-Glutamate (R02274, EC 2.6.1.48). Catalysed by 4-aminobutyrate aminotransferase / (S)-3-amino-2-methylpropionate transaminase / 5-aminovalerate transaminase: OQ460_20205; 5-aminovalerate/4-aminobutyrate aminotransferase: gabT.
  5-Oxopentanoate <=> Glutarate. 5-Oxopentanoate + NAD+ + H2O <=> Glutarate + NADH + H+ (R02401, EC 1.2.1.20). Catalysed by succinate-semialdehyde dehydrogenase / glutarate-semialdehyde dehydrogenase: gabD.
  (S)-2-Hydroxyglutarate <=> 2-Oxoglutarate. (S)-2-Hydroxyglutarate + Quinone <=> 2-Oxoglutarate + Hydroquinone (R12217, EC 1.1.5.13). Catalysed by (S)-2-hydroxyglutarate dehydrogenase: lhgO (OQ460_13605).
  Glutarate <=> Glutaryl-CoA. Glutarate + Succinyl-CoA <=> Glutaryl-CoA + Succinate (R13035, EC 2.8.3.-). Catalysed by glutaryl-CoA transferase: OQ460_01415.
  L-Lysine <=> D-Lysine (R00460, EC 5.1.1.10). Catalysed by amino-acid racemase: alr (OQ460_23665).
  Delta1-Piperideine-2-carboxylate <=> L-Pipecolate. L-Pipecolate + NADP+ <=> Delta1-Piperideine-2-carboxylate + NADPH + H+ (R02203, EC 1.5.1.21). Catalysed by delta1-piperideine-2-carboxylate reductase: OQ460_11825.
  Hydroxypyruvate <=> D-Glycerate. D-Glycerate + NAD+ <=> Hydroxypyruvate + NADH + H+ (R01388, EC 1.1.1.81). Catalysed by glyoxylate/hydroxypyruvate/2-ketogluconate reductase: OQ460_20715.
  2-Phosphoglycolate <=> Glycolate. 2-Phosphoglycolate + H2O <=> Glycolate + Orthophosphate (R01334, EC 3.1.3.18). Catalysed by phosphoglycolate phosphatase: OQ460_07795.
  Glycolate + Oxygen <=> Glyoxylate + Hydrogen peroxide (R00475, EC 1.1.3.15). Catalysed by glycolate dehydrogenase FAD-linked subunit: glcD (OQ460_16670); glycolate dehydrogenase FAD-binding subunit: glcE (OQ460_16665); glycolate dehydrogenase iron-sulfur subunit: glcF (OQ460_16660).
  Hydroxypyruvate <=> D-Glycerate. D-Glycerate + NADP+ <=> Hydroxypyruvate + NADPH + H+ (R01392, EC 1.1.1.79, 1.1.1.81). Catalysed by glyoxylate/hydroxypyruvate/2-ketogluconate reductase: OQ460_20715.
  Malonyl-[acyl-carrier protein] <=> Malonyl-[acp] methyl ester. S-Adenosyl-L-methionine + Malonyl-[acyl-carrier protein] <=> S-Adenosyl-L-homocysteine + Malonyl-[acp] methyl ester (R09543, EC 2.1.1.197). Catalysed by malonyl-CoA O-methyltransferase: bioC (OQ460_23265).
  GTP <=> 2,5-Diamino-6-(5-phospho-D-ribosylamino)pyrimidin-4(3H)-one. GTP + 4 H2O <=> Formate + 2,5-Diamino-6-(5-phospho-D-ribosylamino)pyrimidin-4(3H)-one + 2 Orthophosphate (R00425, EC 3.5.4.25). Catalysed by GTP cyclohydrolase II: ribA (OQ460_22410); 3,4-dihydroxy 2-butanone 4-phosphate synthase / GTP cyclohydrolase II: ribBA (OQ460_22435).
  2,5-Diamino-6-(5-phospho-D-ribosylamino)pyrimidin-4(3H)-one <=> 5-Amino-6-(5'-phosphoribosylamino)uracil. 2,5-Diamino-6-(5-phospho-D-ribosylamino)pyrimidin-4(3H)-one + H2O <=> 5-Amino-6-(5'-phosphoribosylamino)uracil + Ammonia (R03459, EC 3.5.4.26). Catalysed by diaminohydroxyphosphoribosylaminopyrimidine deaminase / 5-amino-6-(5-phosphoribosylamino)uracil reductase: ribD (OQ460_22445).
  5-Amino-6-(5'-phosphoribosylamino)uracil <=> 5-Amino-6-(5'-phospho-D-ribitylamino)uracil. 5-Amino-6-(5'-phospho-D-ribitylamino)uracil + NADP+ <=> 5-Amino-6-(5'-phosphoribosylamino)uracil + NADPH + H+ (R03458, EC 1.1.1.193). Catalysed by diaminohydroxyphosphoribosylaminopyrimidine deaminase / 5-amino-6-(5-phosphoribosylamino)uracil reductase: ribD.
  D-Ribulose 5-phosphate <=> L-3,4-Dihydroxybutan-2-one 4-phosphate. D-Ribulose 5-phosphate <=> L-3,4-Dihydroxybutan-2-one 4-phosphate + Formate (R07281, EC 4.1.99.12). Catalysed by 3,4-dihydroxy 2-butanone 4-phosphate synthase / GTP cyclohydrolase II: ribBA.
  D-Xylulose <=> D-Xylulose 5-phosphate. ATP + D-Xylulose <=> ADP + D-Xylulose 5-phosphate (R01639, EC 2.7.1.17). Catalysed by xylulokinase: xylB (OQ460_12905).
  5-Carboxy-2-pentenoyl-CoA <=> (3S)-3-Hydroxyadipyl-CoA. 5-Carboxy-2-pentenoyl-CoA + H2O <=> (3S)-3-Hydroxyadipyl-CoA (R06942, EC 4.2.1.17). Catalysed by enoyl-CoA hydratase: OQ460_11925; 3-hydroxyacyl-CoA dehydrogenase / enoyl-CoA hydratase / 3-hydroxybutyryl-CoA epimerase / enoyl-CoA isomerase: fadB.
  (3S)-3-Hydroxyadipyl-CoA <=> 3-Oxoadipyl-CoA. (3S)-3-Hydroxyadipyl-CoA + NAD+ <=> 3-Oxoadipyl-CoA + NADH + H+ (R06941, EC 1.1.1.35). Catalysed by 3-hydroxyacyl-CoA dehydrogenase / enoyl-CoA hydratase / 3-hydroxybutyryl-CoA epimerase / enoyl-CoA isomerase: fadB.
  Coproporphyrin III <=> Fe-coproporphyrin III. Fe-coproporphyrin III + 2 H+ <=> Coproporphyrin III + Fe2+ (R11329, EC 4.99.1.9). Catalysed by protoporphyrin/coproporphyrin ferrochelatase: hemH.
  L-Leucine <=> 4-Methyl-2-oxopentanoate. L-Leucine + 2-Oxoglutarate <=> 4-Methyl-2-oxopentanoate + L-Glutamate (R01090, EC 2.6.1.42). Catalysed by branched-chain amino acid aminotransferase: OQ460_21455.
  3-Methylglutaconyl-CoA <=> (S)-3-Hydroxy-3-methylglutaryl-CoA. (S)-3-Hydroxy-3-methylglutaryl-CoA <=> 3-Methylglutaconyl-CoA + H2O (R02085, EC 4.2.1.18). Catalysed by methylglutaconyl-CoA hydratase: OQ460_15105.
  Pyruvate <=> L-Alanine. L-Alanine + 2-Oxoglutarate <=> Pyruvate + L-Glutamate (R00258, EC 2.6.1.2). Catalysed by alanine-synthesizing transaminase: OQ460_09735.
  Anthraniloyl-CoA <=> 2-Methylquinolin-4-ol. Anthraniloyl-CoA + 2 Malonyl-CoA <=> 2-Methylquinolin-4-ol + 3 CO2 + 3 CoA (R12049, EC 2.3.1.-). Catalysed by acyl carrier protein: OQ460_03030, OQ460_03035, OQ460_05925, acpP (OQ460_07835).
  Indoleglycerol phosphate <=> Indole. Indoleglycerol phosphate <=> Indole + D-Glyceraldehyde 3-phosphate (R02340, EC 4.2.1.20). Catalysed by tryptophan synthase alpha chain: trpA.
  Pantetheine 4'-phosphate <=> Dephospho-CoA. ATP + Pantetheine 4'-phosphate <=> Diphosphate + Dephospho-CoA (R03035, EC 2.7.7.3). Catalysed by pantetheine-phosphate adenylyltransferase: coaD (OQ460_24110).
  2-Polyprenylphenol <=> 2-Polyprenyl-6-hydroxyphenol. 2-Polyprenylphenol + Prephenate + Acceptor <=> 2-Polyprenyl-6-hydroxyphenol + Phenylpyruvate + CO2 + Reduced acceptor (R13439, EC 1.97.1.15). Catalysed by 2-(all-trans-polyprenyl)phenol 6-hydroxylase (prephenate) UbiU: ubiU (OQ460_13820).
  5-Methoxy-2-methyl-3-(all-trans-polyprenyl)benzene-1,4-diol <=> 3-Demethylubiquinol. 5-Methoxy-2-methyl-3-(all-trans-polyprenyl)benzene-1,4-diol + Prephenate + Acceptor <=> 3-Demethylubiquinol + Phenylpyruvate + CO2 + Reduced acceptor (R13441, EC 1.97.1.15). Catalysed by 2-(all-trans-polyprenyl)phenol 6-hydroxylase (prephenate) UbiU: ubiU.
  Acetyl phosphate <=> Acetyl-CoA. Acetyl-CoA + Orthophosphate <=> CoA + Acetyl phosphate (R00230, EC 2.3.1.8). Catalysed by phosphate acetyltransferase: pta (OQ460_05455).
  5,10-Methylenetetrahydrofolate <=> 5-Methyltetrahydrofolate. 5-Methyltetrahydrofolate + NAD+ <=> 5,10-Methylenetetrahydrofolate + NADH + H+ (R07168, EC 1.5.1.54). Catalysed by methylenetetrahydrofolate reductase (NADH): metF (OQ460_23765).
  D-Galactonate <=> 2-Dehydro-3-deoxy-D-galactonate. D-Galactonate <=> 2-Dehydro-3-deoxy-D-galactonate + H2O (R03033, EC 4.2.1.6). Catalysed by galactonate dehydratase: dgoD (OQ460_01005).
  IMP <=> Inosine. IMP + H2O <=> Inosine + Orthophosphate (R01126, EC 3.1.3.5, 3.1.3.-). Catalysed by 5'/3'-nucleotidase: surE; GMP/IMP 5'-nucleotidase: yrfG.
  AMP <=> Adenosine. AMP + H2O <=> Adenosine + Orthophosphate (R00183, EC 3.1.3.5). Catalysed by 5'/3'-nucleotidase: surE.
  Thiamin monophosphate <=> Thiamine. Thiamin monophosphate + H2O <=> Thiamine + Orthophosphate (R02135, EC 3.1.3.100). Catalysed by ribosome biogenesis GTPase / thiamine phosphate phosphatase: rsgA (OQ460_03355).
  L-Glutamine <=> Carbamoyl phosphate. 2 ATP + L-Glutamine + HCO3- + H2O <=> 2 ADP + Orthophosphate + L-Glutamate + Carbamoyl phosphate (R00575, EC 6.3.5.5). Catalysed by carbamoyl-phosphate synthase large subunit: carB (OQ460_04700); carbamoyl-phosphate synthase small subunit: carA (OQ460_04695).
  Orotate + 5-Phospho-alpha-D-ribose 1-diphosphate <=> Orotidine 5'-phosphate. Orotidine 5'-phosphate + Diphosphate <=> Orotate + 5-Phospho-alpha-D-ribose 1-diphosphate (R01870, EC 2.4.2.10). Catalysed by orotate phosphoribosyltransferase: pyrE (OQ460_00135).
  Orotidine 5'-phosphate <=> UMP. Orotidine 5'-phosphate <=> UMP + CO2 (R00965, EC 4.1.1.23). Catalysed by orotidine-5'-phosphate decarboxylase: pyrF (OQ460_08765).
  UDP-L-Ara4FN <=> Undecaprenyl phosphate alpha-L-Ara4FN. UDP-L-Ara4FN + di-trans,poly-cis-Undecaprenyl phosphate <=> Undecaprenyl phosphate alpha-L-Ara4FN + UDP (R07661, EC 2.4.2.53). Catalysed by undecaprenyl-phosphate 4-deoxy-4-formamido-L-arabinose transferase: arnC (OQ460_12645).
  L-Threonine <=> 2-Oxobutanoate. L-Threonine <=> 2-Oxobutanoate + Ammonia (R00996, EC 4.3.1.19). Catalysed by threonine dehydratase: ilvA.
  7,8-Dihydroneopterin 3'-triphosphate <=> 6-Pyruvoyltetrahydropterin. 7,8-Dihydroneopterin 3'-triphosphate <=> 6-Pyruvoyltetrahydropterin + Triphosphate (R04286, EC 4.2.3.12). Catalysed by 6-pyruvoyltetrahydropterin/6-carboxytetrahydropterin synthase: queD.
  Iminoaspartate <=> Quinolinate. Quinolinate + 2 H2O + Orthophosphate <=> Iminoaspartate + Glycerone phosphate (R04292, EC 2.5.1.72). Catalysed by quinolinate synthase: nadA (OQ460_06750).
  O-Phospho-L-homoserine <=> L-Threonine. O-Phospho-L-homoserine + H2O <=> L-Threonine + Orthophosphate (R01466, EC 4.2.3.1). Catalysed by threonine synthase: thrC (OQ460_12590), thrC (OQ460_19755).
  Acetoacetate <=> (R)-3-Hydroxybutanoate. (R)-3-Hydroxybutanoate + NAD+ <=> Acetoacetate + NADH + H+ (R01361, EC 1.1.1.30). Catalysed by 3-hydroxybutyrate dehydrogenase: OQ460_14300.
  (8S)-3',8-Cyclo-7,8-dihydroguanosine 5'-triphosphate <=> Precursor Z. (8S)-3',8-Cyclo-7,8-dihydroguanosine 5'-triphosphate + H2O <=> Precursor Z + Diphosphate (R11372, EC 4.6.1.17). Catalysed by cyclic pyranopterin monophosphate synthase: moaC (OQ460_20580).
  Precursor Z <=> Molybdopterin. Precursor Z + 2 Thiocarboxy-[sulfur-carrier protein] <=> Molybdopterin + 2 Sulfur-carrier protein (R09395, EC 2.8.1.12). Catalysed by molybdopterin synthase catalytic subunit: moaE (OQ460_20570).
  Molybdopterin <=> Adenylated molybdopterin. ATP + Molybdopterin <=> Diphosphate + Adenylated molybdopterin (R09726, EC 2.7.7.75). Catalysed by molybdopterin adenylyltransferase: moaB (OQ460_09840), moaB (OQ460_13830).
  8-Amino-7-(carboxyamino)nonanoate <=> Dethiobiotin. 8-Amino-7-(carboxyamino)nonanoate + ATP <=> Dethiobiotin + ADP + Orthophosphate (R12934, EC 6.3.3.3). Catalysed by dethiobiotin synthetase: bioD.
  dTDP-glucose <=> dTDP-4-oxo-6-deoxy-D-glucose. dTDP-glucose <=> dTDP-4-oxo-6-deoxy-D-glucose + H2O (R06513, EC 4.2.1.46). Catalysed by dTDP-glucose 4,6-dehydratase: rfbB (OQ460_02230).
  1D-myo-Inositol 3-phosphate <=> myo-Inositol. 1D-myo-Inositol 3-phosphate + H2O <=> myo-Inositol + Orthophosphate (R01187, EC 3.1.3.25). Catalysed by myo-inositol-1(or 4)-monophosphatase: suhB (OQ460_20080).
  L-Arginine <=> Agmatine. L-Arginine <=> Agmatine + CO2 (R00566, EC 4.1.1.19). Catalysed by arginine decarboxylase: speA (OQ460_03905).
  gamma-L-Glutamylputrescine <=> gamma-Glutamyl-gamma-aminobutyraldehyde. gamma-L-Glutamylputrescine + H2O + Oxygen <=> gamma-Glutamyl-gamma-aminobutyraldehyde + Ammonia + Hydrogen peroxide (R07415, EC 1.4.3.-). Catalysed by gamma-glutamylputrescine oxidase: OQ460_16450.
  UDP-alpha-D-galactose <=> UDP-glucose. UDP-glucose <=> UDP-alpha-D-galactose (R00291, EC 5.1.3.2). Catalysed by UDP-glucose 4-epimerase: galE (OQ460_17295).
  sn-Glycerol 3-phosphate <=> 1-Acyl-sn-glycerol 3-phosphate. sn-Glycerol 3-phosphate + Acyl-CoA <=> 1-Acyl-sn-glycerol 3-phosphate + CoA (R00851, EC 2.3.1.15). Catalysed by glycerol-3-phosphate O-acyltransferase: plsB (OQ460_19520).
  (S)-1-Pyrroline-5-carboxylate <=> L-Proline. L-Proline + NAD+ <=> (S)-1-Pyrroline-5-carboxylate + NADH + H+ (R01248, EC 1.5.1.2). Catalysed by pyrroline-5-carboxylate reductase: proC.
  4-Amino-5-hydroxymethyl-2-methylpyrimidine diphosphate + 4-Methyl-5-(2-phosphooxyethyl)thiazole <=> Thiamin monophosphate. 4-Amino-5-hydroxymethyl-2-methylpyrimidine diphosphate + 4-Methyl-5-(2-phosphooxyethyl)thiazole <=> Diphosphate + Thiamin monophosphate (R03223, EC 2.5.1.3). Catalysed by thiamine-phosphate pyrophosphorylase: thiE.
  D-glycero-alpha-D-manno-Heptose 1,7-bisphosphate <=> D-glycero-alpha-D-manno-Heptose 1-phosphate. D-glycero-alpha-D-manno-Heptose 1,7-bisphosphate + H2O <=> D-glycero-alpha-D-manno-Heptose 1-phosphate + Orthophosphate (R09771, EC 3.1.3.83). Catalysed by D-glycero-D-manno-heptose 1,7-bisphosphate phosphatase: gmhB.
  3-(Methylthio)propanoyl-CoA <=> 3-(Methylthio)acryloyl-CoA. 3-(Methylthio)propanoyl-CoA + Acceptor <=> 3-(Methylthio)acryloyl-CoA + Reduced acceptor (R11130, EC 1.3.99.41). Catalysed by 3-(methylsulfanyl)propanoyl-CoA dehydrogenase: OQ460_23240, OQ460_23245.
  N-Acetylmuramic acid 6-phosphate <=> N-Acetylmuramate. N-Acetylmuramic acid 6-phosphate + H2O <=> N-Acetylmuramate + Orthophosphate (R11785, EC 3.1.3.105). Catalysed by N-acetyl-D-muramate 6-phosphate phosphatase: mupP (OQ460_09350).
  Prephenate <=> L-Arogenate. Oxaloacetate + L-Arogenate <=> L-Aspartate + Prephenate (R01731, EC 2.6.1.57). Catalysed by aromatic-amino-acid transaminase: OQ460_16625.
  L-Ornithine <=> D-Ornithine (R00672, EC 5.1.1.10). Catalysed by amino-acid racemase: alr.
  L-Arogenate <=> L-Phenylalanine. L-Arogenate <=> L-Phenylalanine + H2O + CO2 (R00691, EC 4.2.1.51). Catalysed by chorismate mutase / prephenate dehydratase: pheA.
  L-Ornithine <=> Putrescine. L-Ornithine <=> Putrescine + CO2 (R00670, EC 4.1.1.17). Catalysed by ornithine decarboxylase: OQ460_21435.
  Nitrate <=> Nitrite. Nitrate + Hydroquinone <=> Nitrite + Quinone + H2O (R09497, EC 1.7.5.1). Catalysed by nitrate reductase / nitrite oxidoreductase, beta subunit: narH; nitrate reductase gamma subunit: narI.
  UDP-N-acetyl-alpha-D-glucosamine <=> UDP-N-acetyl-D-mannosamine (R00420, EC 5.1.3.14). Catalysed by UDP-N-acetylglucosamine 2-epimerase (non-hydrolysing): wecB (OQ460_08565).
  Ubiquinone + NADH + H+ => Ubiquinol + NAD+. Ubiquinone + NADH + H+ + 4 H+ <=> Ubiquinol + NAD+ + 4 H+ (R11945, EC 7.1.1.2). Catalysed by NADH-quinone oxidoreductase subunit E: nuoE (OQ460_14915); NADH-quinone oxidoreductase subunit F: nuoF (OQ460_14920); NADH-quinone oxidoreductase subunit H: nuoH (OQ460_14930); NADH-quinone oxidoreductase subunit I: nuoI (OQ460_14935); NADH-quinone oxidoreductase subunit J: nuoJ (OQ460_14940); NADH-quinone oxidoreductase subunit K: nuoK (OQ460_14945); NADH-quinone oxidoreductase subunit L: nuoL (OQ460_14950); NADH-quinone oxidoreductase subunit M: nuoM (OQ460_14955); NADH-quinone oxidoreductase subunit N: nuoN (OQ460_14960).
  2-Oxoadipate <=> Glutaryl-CoA. 2-Oxoadipate + CoA + NAD+ <=> Glutaryl-CoA + CO2 + NADH + H+ (R01933, EC 1.2.1.-). Catalysed by dihydrolipoyl dehydrogenase: lpdA; 2-oxoglutarate dehydrogenase E2 component (dihydrolipoamide succinyltransferase): odhB.
  3-Dehydroshikimate <=> 3,4-Dihydroxybenzoate. 3-Dehydroshikimate <=> 3,4-Dihydroxybenzoate + H2O (R01627, EC 4.2.1.118). Catalysed by 3-dehydroshikimate dehydratase: quiC (OQ460_21910).
  Pantetheine 4'-phosphate <=> Dephospho-CoA. Dephospho-CoA + H2O <=> Pantetheine 4'-phosphate + AMP (R03036, EC 3.6.1.9). Catalysed by nucleoside triphosphate diphosphatase: mazG (OQ460_18185).
  Acetoacetyl-CoA <=> Acetoacetate. Succinyl-CoA + Acetoacetate <=> Succinate + Acetoacetyl-CoA (R00410, EC 2.8.3.5). Catalysed by 3-oxoacid CoA-transferase subunit A: OQ460_15675.
  (S)-3-Hydroxybutanoyl-CoA <=> (R)-3-Hydroxybutanoyl-CoA (R03276, EC 5.1.2.3). Catalysed by 3-hydroxyacyl-CoA dehydrogenase / enoyl-CoA hydratase / 3-hydroxybutyryl-CoA epimerase / enoyl-CoA isomerase: fadB.
  Crotonoyl-CoA <=> Butanoyl-CoA. Butanoyl-CoA + NAD+ <=> Crotonoyl-CoA + NADH + H+ (R01171, EC 1.3.1.44). Catalysed by enoyl-[acyl-carrier protein] reductase / trans-2-enoyl-CoA reductase (NAD+): fabV.
  3-Oxopropanoate <=> beta-Alanine. beta-Alanine + 2-Oxoglutarate <=> 3-Oxopropanoate + L-Glutamate (R00908, EC 2.6.1.19). Catalysed by 4-aminobutyrate aminotransferase / (S)-3-amino-2-methylpropionate transaminase / 5-aminovalerate transaminase: OQ460_20205.
  Propanoyl-CoA <=> Propanoyl phosphate. Propanoyl-CoA + Orthophosphate <=> Propanoyl phosphate + CoA (R00921, EC 2.3.1.8). Catalysed by phosphate acetyltransferase: pta.
  Propanoyl-CoA <=> (S)-Methylmalonyl-CoA. (S)-Methylmalonyl-CoA <=> Propanoyl-CoA + CO2 (R00923, EC 4.1.1.-). Catalysed by methylmalonyl-CoA decarboxylase: scpB (OQ460_16840).
  2,5-Dichloro-4-oxohex-2-enedioate <=> 2,5-Dichloro-carboxymethylenebut-2-en-4-olide. 2,5-Dichloro-carboxymethylenebut-2-en-4-olide + H2O <=> 2,5-Dichloro-4-oxohex-2-enedioate (R06835, EC 3.1.1.45). Catalysed by carboxymethylenebutenolidase: yghX (OQ460_13330).
  Fumarate <=> L-Aspartate. L-Aspartate <=> Fumarate + Ammonia (R00490, EC 4.3.1.1). Catalysed by aspartate ammonia-lyase: aspA (OQ460_00345).
  L-Glutamate <=> L-Glutamine. L-Glutamine + H2O <=> L-Glutamate + Ammonia (R00256, EC 3.5.1.2, 6.3.5.5). Catalysed by glutaminase: glsB (OQ460_10835); carbamoyl-phosphate synthase large subunit: carB; carbamoyl-phosphate synthase small subunit: carA.
  L-Glutamate <=> D-Glutamate (R00260, EC 5.1.1.3). Catalysed by glutamate racemase: murI (OQ460_05365).
  2-Oxoglutarate <=> L-Glutamate. 2 L-Glutamate + NADP+ <=> L-Glutamine + 2-Oxoglutarate + NADPH + H+ (R00114, EC 1.4.1.13). Catalysed by glutamate synthase (NADPH) large chain: gltB.
  L-Glutamate <=> (S)-1-Pyrroline-5-carboxylate. (S)-1-Pyrroline-5-carboxylate + NAD+ + 2 H2O <=> L-Glutamate + NADH + H+ (R00707, EC 1.2.1.88). Catalysed by RHH-type transcriptional regulator, proline utilization regulon repressor / proline dehydrogenase / delta 1-pyrroline-5-carboxylate dehydrogenase: putA.
  Glyoxylate <=> 2-Hydroxy-3-oxopropanoate. 2 Glyoxylate <=> 2-Hydroxy-3-oxopropanoate + CO2 (R00013, EC 4.1.1.47). Catalysed by tartronate-semialdehyde synthase: gcl (OQ460_17605).
  2-Hydroxy-3-oxopropanoate <=> 2-Dehydro-3-deoxy-D-glucarate. 2-Hydroxy-3-oxopropanoate + Pyruvate <=> 2-Dehydro-3-deoxy-D-glucarate (R03277, EC 4.1.2.20). Catalysed by 2-dehydro-3-deoxyglucarate aldolase: OQ460_21460.
  Glyoxylate <=> Glycolate. Glycolate + NADP+ <=> Glyoxylate + NADPH + H+ (R00465, EC 1.1.1.79). Catalysed by glyoxylate/hydroxypyruvate/2-ketogluconate reductase: OQ460_20715.
  L-erythro-4-Hydroxyglutamate <=> L-1-Pyrroline-3-hydroxy-5-carboxylate. L-1-Pyrroline-3-hydroxy-5-carboxylate + NAD+ + 2 H2O <=> L-erythro-4-Hydroxyglutamate + NADH + H+ (R04444, EC 1.2.1.88). Catalysed by RHH-type transcriptional regulator, proline utilization regulon repressor / proline dehydrogenase / delta 1-pyrroline-5-carboxylate dehydrogenase: putA.
  L-erythro-4-Hydroxyglutamate <=> L-1-Pyrroline-3-hydroxy-5-carboxylate. L-1-Pyrroline-3-hydroxy-5-carboxylate + NADP+ + 2 H2O <=> L-erythro-4-Hydroxyglutamate + NADPH + H+ (R04445, EC 1.2.1.88). Catalysed by RHH-type transcriptional regulator, proline utilization regulon repressor / proline dehydrogenase / delta 1-pyrroline-5-carboxylate dehydrogenase: putA.
  L-erythro-4-Hydroxyglutamate <=> L-4-Hydroxyglutamate semialdehyde. L-erythro-4-Hydroxyglutamate + NADH + H+ <=> L-4-Hydroxyglutamate semialdehyde + NAD+ + H2O (R05051, EC 1.2.1.88). Catalysed by RHH-type transcriptional regulator, proline utilization regulon repressor / proline dehydrogenase / delta 1-pyrroline-5-carboxylate dehydrogenase: putA.
  Glyoxylate <=> Glycolate. Glycolate + Acceptor <=> Glyoxylate + Reduced acceptor (R00476, EC 1.1.99.14). Catalysed by glycolate dehydrogenase FAD-linked subunit: glcD; glycolate dehydrogenase FAD-binding subunit: glcE; glycolate dehydrogenase iron-sulfur subunit: glcF.
  Glycolaldehyde <=> Glycolate. Glycolaldehyde + NAD+ + H2O <=> Glycolate + NADH + H+ (R01333, EC 1.2.1.21). Catalysed by lactaldehyde dehydrogenase / glycolaldehyde dehydrogenase: aldA (OQ460_11330).
  Pyridoxine <=> Pyridoxine phosphate. ATP + Pyridoxine <=> ADP + Pyridoxine phosphate (R01909, EC 2.7.1.35). Catalysed by pyridoxine kinase: pdxY (OQ460_00585).
  Hydroxypyruvate <=> 2-Hydroxy-3-oxopropanoate (R01394, EC 5.3.1.22). Catalysed by hydroxypyruvate isomerase: hyi (OQ460_17610).
  Pyruvate <=> (S)-Lactate. (S)-Lactate + 2 Ferricytochrome c <=> Pyruvate + 2 Ferrocytochrome c + 2 H+ (R00196, EC 1.1.2.3). Catalysed by L-lactate dehydrogenase (cytochrome): lldD (OQ460_06740).
  Acetaldehyde <=> Acetate. Acetaldehyde + NADP+ + H2O <=> Acetate + NADPH + H+ (R00711, EC 1.2.1.-). Catalysed by aldehyde dehydrogenase: OQ460_22275.
  Acetaldehyde <=> Phosphonoacetaldehyde. Phosphonoacetaldehyde + H2O <=> Acetaldehyde + Orthophosphate (R00747, EC 3.11.1.1). Catalysed by phosphonoacetaldehyde hydrolase: phnX (OQ460_05855), phnX (OQ460_15185).
  D-Ribose 1,5-bisphosphate <=> 5-Phospho-alpha-D-ribose 1-diphosphate. D-Ribose 1,5-bisphosphate + ATP <=> 5-Phospho-alpha-D-ribose 1-diphosphate + ADP (R06836, EC 2.7.4.23). Catalysed by ribose 1,5-bisphosphokinase: phnN (OQ460_17655).
  Methylglyoxal <=> Pyruvate. Methylglyoxal + NAD+ + H2O <=> Pyruvate + NADH + H+ (R00203, EC 1.2.1.22). Catalysed by lactaldehyde dehydrogenase / glycolaldehyde dehydrogenase: aldA.
  Pyruvate <=> Acetyl-CoA. Pyruvate + CoA + NAD+ <=> Acetyl-CoA + CO2 + NADH + H+ (R00209, EC 1.2.1.104). Catalysed by pyruvate dehydrogenase E1 component: aceE (OQ460_03130), mdeB (OQ460_11290), aceE (OQ460_12395), aceE (OQ460_15240); dihydrolipoyl dehydrogenase: lpdA; pyruvate dehydrogenase E2 component (dihydrolipoyllysine-residue acetyltransferase): aceF (OQ460_03125).
  Pyruvate <=> L-Cysteine. L-Cysteine + H2O <=> Hydrogen sulfide + Pyruvate + Ammonia (R00782, EC 4.4.1.13). Catalysed by cysteine-S-conjugate beta-lyase: OQ460_11365.
  L-Cystine <=> Thiocysteine. L-Cystine + H2O <=> Pyruvate + Ammonia + Thiocysteine (R02408, EC 4.4.1.13). Catalysed by cysteine-S-conjugate beta-lyase: OQ460_11365.
  L-Cysteine <=> D-Cysteine (R00903, EC 5.1.1.10). Catalysed by amino-acid racemase: alr.
  Phosphoenolpyruvate <=> Pyruvate. Nucleoside triphosphate + Pyruvate <=> NDP + Phosphoenolpyruvate (R02320, EC 2.7.1.40). Catalysed by pyruvate kinase: pyk.
  2-Oxoglutarate <=> Succinyl-CoA. 2-Oxoglutarate + CoA + NAD+ <=> Succinyl-CoA + CO2 + NADH + H+ (R08549, EC 1.2.1.105). Catalysed by 2-oxoglutarate dehydrogenase E1 component: OQ460_17525; dihydrolipoyl dehydrogenase: lpdA; 2-oxoglutarate dehydrogenase E2 component (dihydrolipoamide succinyltransferase): odhB.
  D-Glutamate <=> D-Glutamine. D-Glutamine + H2O <=> D-Glutamate + Ammonia (R01579, EC 3.5.1.2). Catalysed by glutaminase: glsB.
  L-Glutamine <=> D-Glutamine (R00579, EC 5.1.1.10). Catalysed by amino-acid racemase: alr.
  2-Methylprop-2-enoyl-CoA <=> (S)-3-Hydroxyisobutyryl-CoA. 2-Methylprop-2-enoyl-CoA + H2O <=> (S)-3-Hydroxyisobutyryl-CoA (R04224, EC 4.2.1.17). Catalysed by enoyl-CoA hydratase: OQ460_11925; 3-hydroxyacyl-CoA dehydrogenase / enoyl-CoA hydratase / 3-hydroxybutyryl-CoA epimerase / enoyl-CoA isomerase: fadB.
  (S)-3-Hydroxyisobutyrate <=> (S)-Methylmalonate semialdehyde. (S)-3-Hydroxyisobutyrate + NAD+ <=> (S)-Methylmalonate semialdehyde + NADH + H+ (R05066, EC 1.1.1.31). Catalysed by 3-hydroxyisobutyrate dehydrogenase: mmsB (OQ460_04200).
  (S)-Methylmalonate semialdehyde <=> L-3-Aminoisobutanoate. L-3-Aminoisobutanoate + 2-Oxoglutarate <=> (S)-Methylmalonate semialdehyde + L-Glutamate (R04188, EC 2.6.1.22). Catalysed by 4-aminobutyrate aminotransferase / (S)-3-amino-2-methylpropionate transaminase / 5-aminovalerate transaminase: OQ460_20205.
  L-Phenylalanine <=> L-Tyrosine. Tetrahydrobiopterin + L-Phenylalanine + Oxygen <=> Dihydrobiopterin + L-Tyrosine + H2O (R01795, EC 1.14.16.1). Catalysed by phenylalanine-4-hydroxylase: phhA (OQ460_17970).
  Mandelonitrile <=> Prunasin. Prunasin + H2O <=> Mandelonitrile + D-Glucose (R02558, EC 3.2.1.21). Catalysed by beta-glucosidase: bglX (OQ460_18890).
  Prunasin <=> Amygdalin. Prunasin + D-Glucose <=> Amygdalin + H2O (R02985, EC 3.2.1.21). Catalysed by beta-glucosidase: bglX.
  Quercetin <=> Isoquercitrin. Isoquercitrin + H2O <=> Quercetin + beta-D-Glucose (R13065, EC 3.2.1.21). Catalysed by beta-glucosidase: bglX.
  Itaconate <=> Itaconyl-CoA. ATP + Itaconate + CoA <=> ADP + Orthophosphate + Itaconyl-CoA (R02404, EC 6.2.1.5). Catalysed by succinyl-CoA synthetase alpha subunit: sucD; succinyl-CoA synthetase beta subunit: sucC.
  GTP <=> GMP. GTP + H2O <=> GMP + Diphosphate (R00426, EC 3.6.1.9). Catalysed by nucleoside triphosphate diphosphatase: mazG.
  GTP <=> Guanosine 3'-diphosphate 5'-triphosphate. ATP + GTP <=> AMP + Guanosine 3'-diphosphate 5'-triphosphate (R00429, EC 2.7.6.5). Catalysed by GTP pyrophosphokinase: relA (OQ460_18190); GTP diphosphokinase / guanosine-3',5'-bis(diphosphate) 3'-diphosphatase: spoT (OQ460_00170).
  Guanosine 3'-diphosphate 5'-triphosphate <=> Guanosine 3',5'-bis(diphosphate). Guanosine 3'-diphosphate 5'-triphosphate + H2O <=> Guanosine 3',5'-bis(diphosphate) + Orthophosphate (R03409, EC 3.6.1.11, 3.6.1.40). Catalysed by exopolyphosphatase / guanosine-5'-triphosphate,3'-diphosphate pyrophosphatase: ppx (OQ460_24625).
  Guanosine 3',5'-bis(diphosphate) <=> GDP. Guanosine 3',5'-bis(diphosphate) + H2O <=> GDP + Diphosphate (R00336, EC 3.1.7.2). Catalysed by GTP diphosphokinase / guanosine-3',5'-bis(diphosphate) 3'-diphosphatase: spoT.
  GDP <=> GTP. GTP + Pyruvate <=> GDP + Phosphoenolpyruvate (R00430, EC 2.7.1.40). Catalysed by pyruvate kinase: pyk.
  Xanthosine 5'-phosphate <=> Xanthosine. Xanthosine 5'-phosphate + H2O <=> Xanthosine + Orthophosphate (R02719, EC 3.1.3.5). Catalysed by 5'/3'-nucleotidase: surE.
  dGTP <=> dGMP. dGTP + H2O <=> dGMP + Diphosphate (R01855, EC 3.6.1.-). Catalysed by XTP/dITP diphosphohydrolase: rdgB (OQ460_24005).
  Deoxyguanosine <=> dGMP. dGMP + H2O <=> Deoxyguanosine + Orthophosphate (R01968, EC 3.1.3.5). Catalysed by 5'/3'-nucleotidase: surE.
  Tetrahydrofolate <=> 10-Formyltetrahydrofolate. 10-Formyltetrahydrofolate + H2O <=> Formate + Tetrahydrofolate (R00944, EC 3.5.1.10). Catalysed by formyltetrahydrofolate deformylase: purU (OQ460_06555), purU (OQ460_23395).
  Tetrahydrofolate <=> 10-Formyltetrahydrofolate. L-Methionyl-tRNA + 10-Formyltetrahydrofolate <=> Tetrahydrofolate + N-Formylmethionyl-tRNA (R03940, EC 2.1.2.9). Catalysed by methionyl-tRNA formyltransferase: fmt (OQ460_00930).
  Tetrahydrofolate <=> 5,10-Methenyltetrahydrofolate. 5'-Phosphoribosylglycinamide + 5,10-Methenyltetrahydrofolate + H2O <=> 5'-Phosphoribosyl-N-formylglycinamide + Tetrahydrofolate (R04326, EC 2.1.2.2). Catalysed by phosphoribosylglycinamide formyltransferase 1: purN.
  Thiosulfate <=> Sulfite. Thiosulfate + Cyanide ion <=> Sulfite + Thiocyanate (R01931, EC 2.8.1.1). Catalysed by thiosulfate sulfurtransferase: glpE (OQ460_23030).
  P1,P4-Bis(5'-adenosyl)tetraphosphate <=> ADP. P1,P4-Bis(5'-adenosyl)tetraphosphate + H2O <=> 2 ADP (R00125, EC 3.6.1.41). Catalysed by bis(5'-nucleosyl)-tetraphosphatase (symmetrical): OQ460_23025.
  AMP <=> Adenine. AMP + H2O <=> Adenine + D-Ribose 5-phosphate (R00182, EC 3.2.2.4). Catalysed by AMP nucleosidase: amn (OQ460_22045); pyrimidine/purine-5'-nucleotide nucleosidase: ppnN (OQ460_16905).
  AMP <=> Adenine. AMP + Diphosphate <=> Adenine + 5-Phospho-alpha-D-ribose 1-diphosphate (R00190, EC 2.4.2.7). Catalysed by adenine phosphoribosyltransferase: OQ460_08435.
  ATP <=> AMP. ATP + H2O <=> AMP + Diphosphate (R00087, EC 3.6.1.9). Catalysed by nucleoside triphosphate diphosphatase: mazG.
  3',5'-Cyclic AMP <=> AMP. 3',5'-Cyclic AMP + H2O <=> AMP (R00191, EC 3.1.4.53). Catalysed by 3',5'-cyclic-AMP phosphodiesterase: cpdA (OQ460_03280).
  dATP <=> dADP. dATP + Pyruvate <=> dADP + Phosphoenolpyruvate (R01138, EC 2.7.1.40). Catalysed by pyruvate kinase: pyk.
  dAMP <=> Deoxyadenosine. dAMP + H2O <=> Deoxyadenosine + Orthophosphate (R02088, EC 3.1.3.5). Catalysed by 5'/3'-nucleotidase: surE.
  Methanesulfonic acid <=> Sulfite. Methanesulfonic acid + Reduced FMN + Oxygen <=> FMN + Sulfite + H2O + Formaldehyde (R10206, EC 1.14.14.34, 1.14.14.5). Catalysed by alkanesulfonate monooxygenase: ssuD (OQ460_24385).
  Cob(I)yrinate a,c diamide <=> Adenosyl cobyrinate a,c diamide. Cob(I)yrinate a,c diamide + ATP <=> Adenosyl cobyrinate a,c diamide + Triphosphate (R05220, EC 2.5.1.17). Catalysed by cob(I)alamin adenosyltransferase: cobO.
  1-(5'-Phosphoribosyl)-5-amino-4-imidazolecarboxamide <=> 5-Amino-4-imidazolecarboxyamide. 1-(5'-Phosphoribosyl)-5-amino-4-imidazolecarboxamide + Diphosphate <=> 5-Amino-4-imidazolecarboxyamide + 5-Phospho-alpha-D-ribose 1-diphosphate (R04378, EC 2.4.2.7). Catalysed by adenine phosphoribosyltransferase: OQ460_08435.
  Dimethylallyl diphosphate <=> tRNA containing 6-isopentenyladenosine. Dimethylallyl diphosphate + tRNA adenine <=> Diphosphate + tRNA containing 6-isopentenyladenosine (R01122, EC 2.5.1.75). Catalysed by tRNA dimethylallyltransferase: miaA (OQ460_03395).
  3-Methyl-2-oxobutanoic acid <=> L-Valine. L-Valine + Pyruvate <=> 3-Methyl-2-oxobutanoic acid + L-Alanine (R01215, EC 2.6.1.66). Catalysed by alanine-synthesizing transaminase: OQ460_09735.
  D-Fructose 1-phosphate <=> Glycerone phosphate. D-Fructose 1-phosphate <=> Glycerone phosphate + D-Glyceraldehyde (R02568, EC 4.1.2.13). Catalysed by fructose-bisphosphate aldolase, class II: fba.
  D-Fructose 1-phosphate <=> D-Fructose 1,6-bisphosphate. ATP + D-Fructose 1-phosphate <=> ADP + D-Fructose 1,6-bisphosphate (R13203, EC 2.7.1.56). Catalysed by 1-phosphofructokinase: pfkB (OQ460_21470).
  CTP <=> CMP. CTP + H2O <=> CMP + Diphosphate (R00515, EC 3.6.1.9). Catalysed by nucleoside triphosphate diphosphatase: mazG.
  CMP <=> Cytosine. CMP + H2O <=> Cytosine + D-Ribose 5-phosphate (R00510, EC 3.2.2.10). Catalysed by pyrimidine/purine-5'-nucleotide nucleosidase: ppnN.
  CMP <=> Cytidine. CMP + H2O <=> Cytidine + Orthophosphate (R00511, EC 3.1.3.5). Catalysed by 5'/3'-nucleotidase: surE.
  CDP <=> CMP. ATP + CMP <=> ADP + CDP (R00512, EC 2.7.4.25). Catalysed by CMP/dCMP kinase: cmk (OQ460_09400).
  dCTP <=> dUTP. dCTP + H2O <=> dUTP + Ammonia (R02325, EC 3.5.4.13). Catalysed by dCTP deaminase: dcd (OQ460_19280).
  dUDP <=> dUMP. ATP + dUMP <=> ADP + dUDP (R02098, EC 2.7.4.9). Catalysed by dTMP kinase: tmk.
  L-Serine <=> D-Serine (R00589, EC 5.1.1.10). Catalysed by amino-acid racemase: alr.
  L-Serine <=> 5,10-Methylenetetrahydromethanopterin. L-Serine + 5,6,7,8-Tetrahydromethanopterin <=> 5,10-Methylenetetrahydromethanopterin + Glycine + H2O (R09099, EC 2.1.2.1). Catalysed by glycine hydroxymethyltransferase: glyA.
  Chitobiose <=> N-Acetyl-D-glucosamine. Chitobiose + H2O <=> 2 N-Acetyl-D-glucosamine (R00022, EC 3.2.1.52). Catalysed by beta-N-acetylhexosaminidase: nagZ (OQ460_08670).
